One subsystem of bin9_IDBA_re-assembly_contigs.fa_assembly.RAST.mdl (vicru93/Community-scale-metabolic-modelling-in-AD), a genome-scale metabolic model of an organism or community that the file does not name: 52 reactions and 47 genes.
The model file names no subsystems; reactions are grouped by the subsystem or pathway that their identifiers have in BiGG, VMH, KEGG or MetaCyc, so a group may be only a fragment of its pathway.

- H2O [cytosol] + ATP [cytosol] + L-methionine R-oxide [extracellular space] → ADP [cytosol] + Phosphate [cytosol] + H+ [cytosol] + L-methionine R-oxide [cytosol]. L-methionine R-oxide transport via ABC system, encoded by bin9_IDBA_re-assembly_contigs.fa_assembly.RAST.CDS.65_mRNA and bin9_IDBA_re-assembly_contigs.fa_assembly.RAST.CDS.65 and bin9_IDBA_re-assembly_contigs.fa_assembly.RAST.CDS.64_mRNA and bin9_IDBA_re-assembly_contigs.fa_assembly.RAST.CDS.64.
- H2O [cytosol] + ATP [cytosol] + Pb [cytosol] → ADP [cytosol] + Phosphate [cytosol] + H+ [cytosol] + Pb [extracellular space]. Lead (Pb+2) ABC transporter, encoded by bin9_IDBA_re-assembly_contigs.fa_assembly.RAST.CDS.27 and bin9_IDBA_re-assembly_contigs.fa_assembly.RAST.CDS.1612 and bin9_IDBA_re-assembly_contigs.fa_assembly.RAST.CDS.97 and bin9_IDBA_re-assembly_contigs.fa_assembly.RAST.CDS.1168.
- H2O [cytosol] + ATP [cytosol] + L-alanylglycine [extracellular space] → ADP [cytosol] + Phosphate [cytosol] + H+ [cytosol] + L-alanylglycine [cytosol]. oligopeptide-transporting ATPase (EC 3.6.3.23), encoded by bin9_IDBA_re-assembly_contigs.fa_assembly.RAST.CDS.1264_mRNA and bin9_IDBA_re-assembly_contigs.fa_assembly.RAST.CDS.1750 and bin9_IDBA_re-assembly_contigs.fa_assembly.RAST.CDS.544 and bin9_IDBA_re-assembly_contigs.fa_assembly.RAST.CDS.1453_mRNA and bin9_IDBA_re-assembly_contigs.fa_assembly.RAST.CDS.1750_mRNA and bin9_IDBA_re-assembly_contigs.fa_assembly.RAST.CDS.1264 and bin9_IDBA_re-assembly_contigs.fa_assembly.RAST.CDS.1453 and bin9_IDBA_re-assembly_contigs.fa_assembly.RAST.CDS.544_mRNA.
- H2O [cytosol] + ATP [cytosol] + ala-L-Thr-L [extracellular space] → ADP [cytosol] + Phosphate [cytosol] + H+ [cytosol] + ala-L-Thr-L [cytosol]. Dipeptide transport via ABC system (ala-thr) (EC 3.A.1.5.-), encoded by bin9_IDBA_re-assembly_contigs.fa_assembly.RAST.CDS.1264_mRNA and bin9_IDBA_re-assembly_contigs.fa_assembly.RAST.CDS.1750 and bin9_IDBA_re-assembly_contigs.fa_assembly.RAST.CDS.544 and bin9_IDBA_re-assembly_contigs.fa_assembly.RAST.CDS.1453_mRNA and bin9_IDBA_re-assembly_contigs.fa_assembly.RAST.CDS.1750_mRNA and bin9_IDBA_re-assembly_contigs.fa_assembly.RAST.CDS.1264 and bin9_IDBA_re-assembly_contigs.fa_assembly.RAST.CDS.1453 and bin9_IDBA_re-assembly_contigs.fa_assembly.RAST.CDS.544_mRNA.
- H2O [cytosol] + ATP [cytosol] + ala-L-glu-L [extracellular space] → ADP [cytosol] + Phosphate [cytosol] + H+ [cytosol] + ala-L-glu-L [cytosol]. Dipeptide transport via ABC system (ala-glu) (EC 3.A.1.5.-), encoded by bin9_IDBA_re-assembly_contigs.fa_assembly.RAST.CDS.1264_mRNA and bin9_IDBA_re-assembly_contigs.fa_assembly.RAST.CDS.1750 and bin9_IDBA_re-assembly_contigs.fa_assembly.RAST.CDS.544 and bin9_IDBA_re-assembly_contigs.fa_assembly.RAST.CDS.1453_mRNA and bin9_IDBA_re-assembly_contigs.fa_assembly.RAST.CDS.1750_mRNA and bin9_IDBA_re-assembly_contigs.fa_assembly.RAST.CDS.1264 and bin9_IDBA_re-assembly_contigs.fa_assembly.RAST.CDS.1453 and bin9_IDBA_re-assembly_contigs.fa_assembly.RAST.CDS.544_mRNA.
- H2O [cytosol] + ATP [cytosol] + Cu2+ [extracellular space] → ADP [cytosol] + Phosphate [cytosol] + Cu2+ [cytosol] + H+ [cytosol]. Copper transport via ABC system, encoded by bin9_IDBA_re-assembly_contigs.fa_assembly.RAST.CDS.27 and bin9_IDBA_re-assembly_contigs.fa_assembly.RAST.CDS.1612 and bin9_IDBA_re-assembly_contigs.fa_assembly.RAST.CDS.97 and bin9_IDBA_re-assembly_contigs.fa_assembly.RAST.CDS.1168.
- H2O [cytosol] + ATP [cytosol] + Cys-Gly [extracellular space] → ADP [cytosol] + Phosphate [cytosol] + H+ [cytosol] + Cys-Gly [cytosol]. oligopeptide-transporting ATPase (EC 3.6.3.23), encoded by bin9_IDBA_re-assembly_contigs.fa_assembly.RAST.CDS.1264_mRNA and bin9_IDBA_re-assembly_contigs.fa_assembly.RAST.CDS.1750 and bin9_IDBA_re-assembly_contigs.fa_assembly.RAST.CDS.544 and bin9_IDBA_re-assembly_contigs.fa_assembly.RAST.CDS.1453_mRNA and bin9_IDBA_re-assembly_contigs.fa_assembly.RAST.CDS.1750_mRNA and bin9_IDBA_re-assembly_contigs.fa_assembly.RAST.CDS.1264 and bin9_IDBA_re-assembly_contigs.fa_assembly.RAST.CDS.1453 and bin9_IDBA_re-assembly_contigs.fa_assembly.RAST.CDS.544_mRNA.
- Malonate [extracellular space] + Na+ [extracellular space] ⇌ Malonate [cytosol] + Na+ [cytosol]. transport of malonate [extraorganism-cytosol](secondary symport), encoded by bin9_IDBA_re-assembly_contigs.fa_assembly.RAST.CDS.1608_mRNA and bin9_IDBA_re-assembly_contigs.fa_assembly.RAST.CDS.1607_mRNA and bin9_IDBA_re-assembly_contigs.fa_assembly.RAST.CDS.1608 and bin9_IDBA_re-assembly_contigs.fa_assembly.RAST.CDS.1607.
- H2O [cytosol] + ATP [cytosol] + Gly-Met [extracellular space] → ADP [cytosol] + Phosphate [cytosol] + H+ [cytosol] + Gly-Met [cytosol]. oligopeptide-transporting ATPase (EC 3.6.3.23), encoded by bin9_IDBA_re-assembly_contigs.fa_assembly.RAST.CDS.1264_mRNA and bin9_IDBA_re-assembly_contigs.fa_assembly.RAST.CDS.1750 and bin9_IDBA_re-assembly_contigs.fa_assembly.RAST.CDS.544 and bin9_IDBA_re-assembly_contigs.fa_assembly.RAST.CDS.1453_mRNA and bin9_IDBA_re-assembly_contigs.fa_assembly.RAST.CDS.1750_mRNA and bin9_IDBA_re-assembly_contigs.fa_assembly.RAST.CDS.1264 and bin9_IDBA_re-assembly_contigs.fa_assembly.RAST.CDS.1453 and bin9_IDBA_re-assembly_contigs.fa_assembly.RAST.CDS.544_mRNA.
- H2O [cytosol] + ATP [cytosol] + Zn2+ [extracellular space] → ADP [cytosol] + Phosphate [cytosol] + Zn2+ [cytosol] + H+ [cytosol]. zinc transport via ABC system (EC 3.A.1.15.-, 7.2.2.s), encoded by bin9_IDBA_re-assembly_contigs.fa_assembly.RAST.CDS.1046_mRNA and bin9_IDBA_re-assembly_contigs.fa_assembly.RAST.CDS.1046.
- Zn2+ [extracellular space] + H+ [extracellular space] ⇌ Zn2+ [cytosol] + H+ [cytosol]. Zn2+:proton symport, encoded by bin9_IDBA_re-assembly_contigs.fa_assembly.RAST.CDS.916 and bin9_IDBA_re-assembly_contigs.fa_assembly.RAST.CDS.916_mRNA.
- H2O [cytosol] + ATP [cytosol] + Choline [extracellular space] → ADP [cytosol] + Phosphate [cytosol] + H+ [cytosol] + Choline [cytosol]. choline transport via ABC system, encoded by bin9_IDBA_re-assembly_contigs.fa_assembly.RAST.CDS.1775 and bin9_IDBA_re-assembly_contigs.fa_assembly.RAST.CDS.1775_mRNA.
- H2O [cytosol] + ATP [cytosol] + ala-L-asp-L [extracellular space] → ADP [cytosol] + Phosphate [cytosol] + H+ [cytosol] + ala-L-asp-L [cytosol]. oligopeptide-transporting ATPase (EC 3.6.3.23), encoded by bin9_IDBA_re-assembly_contigs.fa_assembly.RAST.CDS.1264_mRNA and bin9_IDBA_re-assembly_contigs.fa_assembly.RAST.CDS.1750 and bin9_IDBA_re-assembly_contigs.fa_assembly.RAST.CDS.544 and bin9_IDBA_re-assembly_contigs.fa_assembly.RAST.CDS.1453_mRNA and bin9_IDBA_re-assembly_contigs.fa_assembly.RAST.CDS.1750_mRNA and bin9_IDBA_re-assembly_contigs.fa_assembly.RAST.CDS.1264 and bin9_IDBA_re-assembly_contigs.fa_assembly.RAST.CDS.1453 and bin9_IDBA_re-assembly_contigs.fa_assembly.RAST.CDS.544_mRNA.
- H2O [cytosol] + ATP [cytosol] + Gly-Phe [extracellular space] → ADP [cytosol] + Phosphate [cytosol] + H+ [cytosol] + Gly-Phe [cytosol]. Gly-Phe ABC transporters (EC 3.A.1.5.-), encoded by bin9_IDBA_re-assembly_contigs.fa_assembly.RAST.CDS.1264_mRNA and bin9_IDBA_re-assembly_contigs.fa_assembly.RAST.CDS.1750 and bin9_IDBA_re-assembly_contigs.fa_assembly.RAST.CDS.544 and bin9_IDBA_re-assembly_contigs.fa_assembly.RAST.CDS.1453_mRNA and bin9_IDBA_re-assembly_contigs.fa_assembly.RAST.CDS.1750_mRNA and bin9_IDBA_re-assembly_contigs.fa_assembly.RAST.CDS.1264 and bin9_IDBA_re-assembly_contigs.fa_assembly.RAST.CDS.1453 and bin9_IDBA_re-assembly_contigs.fa_assembly.RAST.CDS.544_mRNA.
- H2O [cytosol] + ATP [cytosol] + Gly-Cys [extracellular space] → ADP [cytosol] + Phosphate [cytosol] + H+ [cytosol] + Gly-Cys [cytosol]. Gly-Cys ABC transporters (EC 3.A.1.5.-), encoded by bin9_IDBA_re-assembly_contigs.fa_assembly.RAST.CDS.1264_mRNA and bin9_IDBA_re-assembly_contigs.fa_assembly.RAST.CDS.1685 and bin9_IDBA_re-assembly_contigs.fa_assembly.RAST.CDS.881 and bin9_IDBA_re-assembly_contigs.fa_assembly.RAST.CDS.1684 and bin9_IDBA_re-assembly_contigs.fa_assembly.RAST.CDS.1132 and bin9_IDBA_re-assembly_contigs.fa_assembly.RAST.CDS.1750 and bin9_IDBA_re-assembly_contigs.fa_assembly.RAST.CDS.544 and bin9_IDBA_re-assembly_contigs.fa_assembly.RAST.CDS.1453_mRNA and bin9_IDBA_re-assembly_contigs.fa_assembly.RAST.CDS.1750_mRNA and bin9_IDBA_re-assembly_contigs.fa_assembly.RAST.CDS.1264 and bin9_IDBA_re-assembly_contigs.fa_assembly.RAST.CDS.108 and bin9_IDBA_re-assembly_contigs.fa_assembly.RAST.CDS.1453 and bin9_IDBA_re-assembly_contigs.fa_assembly.RAST.CDS.544_mRNA.
- H2O [cytosol] + ATP [cytosol] + Gly-Gln [extracellular space] → ADP [cytosol] + Phosphate [cytosol] + H+ [cytosol] + Gly-Gln [cytosol]. oligopeptide-transporting ATPase (EC 3.6.3.23), encoded by bin9_IDBA_re-assembly_contigs.fa_assembly.RAST.CDS.1264_mRNA and bin9_IDBA_re-assembly_contigs.fa_assembly.RAST.CDS.1750 and bin9_IDBA_re-assembly_contigs.fa_assembly.RAST.CDS.544 and bin9_IDBA_re-assembly_contigs.fa_assembly.RAST.CDS.1453_mRNA and bin9_IDBA_re-assembly_contigs.fa_assembly.RAST.CDS.1750_mRNA and bin9_IDBA_re-assembly_contigs.fa_assembly.RAST.CDS.1264 and bin9_IDBA_re-assembly_contigs.fa_assembly.RAST.CDS.1453 and bin9_IDBA_re-assembly_contigs.fa_assembly.RAST.CDS.544_mRNA.
- H+ [extracellular space] + Riboflavin [extracellular space] ⇌ H+ [cytosol] + Riboflavin [cytosol]. riboflavin transport in via proton symport, encoded by bin9_IDBA_re-assembly_contigs.fa_assembly.RAST.CDS.48 and bin9_IDBA_re-assembly_contigs.fa_assembly.RAST.CDS.48_mRNA.
- H2O [cytosol] + ATP [cytosol] + L-Arabinose [extracellular space] → ADP [cytosol] + Phosphate [cytosol] + H+ [cytosol] + L-Arabinose [cytosol]. L-arabinose transport via ABC system, encoded by bin9_IDBA_re-assembly_contigs.fa_assembly.RAST.CDS.85 and bin9_IDBA_re-assembly_contigs.fa_assembly.RAST.CDS.85_mRNA.
- H2O [cytosol] + ATP [cytosol] + Amylotriose [extracellular space] → ADP [cytosol] + Phosphate [cytosol] + H+ [cytosol] + Amylotriose [cytosol]. ATP phosphohydrolase (disaccharide-importing) (EC 3.6.3.18), encoded by bin9_IDBA_re-assembly_contigs.fa_assembly.RAST.CDS.989_mRNA and bin9_IDBA_re-assembly_contigs.fa_assembly.RAST.CDS.87_mRNA and bin9_IDBA_re-assembly_contigs.fa_assembly.RAST.CDS.87 and bin9_IDBA_re-assembly_contigs.fa_assembly.RAST.CDS.989.
- H2O [cytosol] + ATP [cytosol] + Vitamin B12r [extracellular space] → ADP [cytosol] + Phosphate [cytosol] + H+ [cytosol] + Vitamin B12r [cytosol]. ATP phosphohydrolase (vitamin B12-importing) (EC 3.6.3.33), encoded by bin9_IDBA_re-assembly_contigs.fa_assembly.RAST.CDS.1691 and bin9_IDBA_re-assembly_contigs.fa_assembly.RAST.CDS.1691_mRNA.
- H2O [cytosol] + ATP [cytosol] + Thyminose [extracellular space] → ADP [cytosol] + Phosphate [cytosol] + H+ [cytosol] + Thyminose [cytosol]. monosaccharide-transporting ATPase (EC 3.6.3.17), encoded by bin9_IDBA_re-assembly_contigs.fa_assembly.RAST.CDS.21_mRNA and bin9_IDBA_re-assembly_contigs.fa_assembly.RAST.CDS.21.
- H2O [cytosol] + ATP [cytosol] + Gly-Tyr [extracellular space] → ADP [cytosol] + Phosphate [cytosol] + H+ [cytosol] + Gly-Tyr [cytosol]. Gly-Try ABC transporters (EC 3.A.1.5.-), encoded by bin9_IDBA_re-assembly_contigs.fa_assembly.RAST.CDS.1264_mRNA and bin9_IDBA_re-assembly_contigs.fa_assembly.RAST.CDS.1750 and bin9_IDBA_re-assembly_contigs.fa_assembly.RAST.CDS.544 and bin9_IDBA_re-assembly_contigs.fa_assembly.RAST.CDS.1453_mRNA and bin9_IDBA_re-assembly_contigs.fa_assembly.RAST.CDS.1750_mRNA and bin9_IDBA_re-assembly_contigs.fa_assembly.RAST.CDS.1264 and bin9_IDBA_re-assembly_contigs.fa_assembly.RAST.CDS.1453 and bin9_IDBA_re-assembly_contigs.fa_assembly.RAST.CDS.544_mRNA.
- H2O [cytosol] + ATP [cytosol] + L-Methionine S-oxide [extracellular space] → ADP [cytosol] + Phosphate [cytosol] + H+ [cytosol] + L-Methionine S-oxide [cytosol]. L-methionine S-oxide transport via ABC system, encoded by bin9_IDBA_re-assembly_contigs.fa_assembly.RAST.CDS.65_mRNA and bin9_IDBA_re-assembly_contigs.fa_assembly.RAST.CDS.65 and bin9_IDBA_re-assembly_contigs.fa_assembly.RAST.CDS.64_mRNA and bin9_IDBA_re-assembly_contigs.fa_assembly.RAST.CDS.64.
- H2O [cytosol] + ATP [cytosol] + Ala-Leu [extracellular space] → ADP [cytosol] + Phosphate [cytosol] + H+ [cytosol] + Ala-Leu [cytosol]. oligopeptide-transporting ATPase (EC 3.6.3.23), encoded by bin9_IDBA_re-assembly_contigs.fa_assembly.RAST.CDS.1264_mRNA and bin9_IDBA_re-assembly_contigs.fa_assembly.RAST.CDS.1750 and bin9_IDBA_re-assembly_contigs.fa_assembly.RAST.CDS.544 and bin9_IDBA_re-assembly_contigs.fa_assembly.RAST.CDS.1453_mRNA and bin9_IDBA_re-assembly_contigs.fa_assembly.RAST.CDS.1750_mRNA and bin9_IDBA_re-assembly_contigs.fa_assembly.RAST.CDS.1264 and bin9_IDBA_re-assembly_contigs.fa_assembly.RAST.CDS.1453 and bin9_IDBA_re-assembly_contigs.fa_assembly.RAST.CDS.544_mRNA.
- H2O [cytosol] + ATP [cytosol] + gly-asp-L [extracellular space] → ADP [cytosol] + Phosphate [cytosol] + H+ [cytosol] + gly-asp-L [cytosol]. oligopeptide-transporting ATPase (EC 3.6.3.23), encoded by bin9_IDBA_re-assembly_contigs.fa_assembly.RAST.CDS.1264_mRNA and bin9_IDBA_re-assembly_contigs.fa_assembly.RAST.CDS.1750 and bin9_IDBA_re-assembly_contigs.fa_assembly.RAST.CDS.544 and bin9_IDBA_re-assembly_contigs.fa_assembly.RAST.CDS.1453_mRNA and bin9_IDBA_re-assembly_contigs.fa_assembly.RAST.CDS.1750_mRNA and bin9_IDBA_re-assembly_contigs.fa_assembly.RAST.CDS.1264 and bin9_IDBA_re-assembly_contigs.fa_assembly.RAST.CDS.1453 and bin9_IDBA_re-assembly_contigs.fa_assembly.RAST.CDS.544_mRNA.
- H2O [cytosol] + ATP [cytosol] + gly-pro-L [extracellular space] → ADP [cytosol] + Phosphate [cytosol] + H+ [cytosol] + gly-pro-L [cytosol]. Dipeptide transport via ABC system (gly-pro-L) (EC 3.A.1.5.-), encoded by bin9_IDBA_re-assembly_contigs.fa_assembly.RAST.CDS.1264_mRNA and bin9_IDBA_re-assembly_contigs.fa_assembly.RAST.CDS.1750 and bin9_IDBA_re-assembly_contigs.fa_assembly.RAST.CDS.544 and bin9_IDBA_re-assembly_contigs.fa_assembly.RAST.CDS.1453_mRNA and bin9_IDBA_re-assembly_contigs.fa_assembly.RAST.CDS.1750_mRNA and bin9_IDBA_re-assembly_contigs.fa_assembly.RAST.CDS.1264 and bin9_IDBA_re-assembly_contigs.fa_assembly.RAST.CDS.1453 and bin9_IDBA_re-assembly_contigs.fa_assembly.RAST.CDS.544_mRNA.
- H2O [cytosol] + ATP [cytosol] + D-Ribose [cytosol] → ADP [cytosol] + Phosphate [cytosol] + H+ [cytosol] + D-Ribose [extracellular space]. D-ribose transport out via ABC system (EC 3.A.1.2.-), encoded by bin9_IDBA_re-assembly_contigs.fa_assembly.RAST.CDS.21_mRNA and bin9_IDBA_re-assembly_contigs.fa_assembly.RAST.CDS.21.
- H2O [cytosol] + ATP [cytosol] + Gly-Leu [extracellular space] → ADP [cytosol] + Phosphate [cytosol] + H+ [cytosol] + Gly-Leu [cytosol]. Gly-Leu ABC transporters (EC 3.A.1.5.-), encoded by bin9_IDBA_re-assembly_contigs.fa_assembly.RAST.CDS.1264_mRNA and bin9_IDBA_re-assembly_contigs.fa_assembly.RAST.CDS.1750 and bin9_IDBA_re-assembly_contigs.fa_assembly.RAST.CDS.544 and bin9_IDBA_re-assembly_contigs.fa_assembly.RAST.CDS.1453_mRNA and bin9_IDBA_re-assembly_contigs.fa_assembly.RAST.CDS.1750_mRNA and bin9_IDBA_re-assembly_contigs.fa_assembly.RAST.CDS.1264 and bin9_IDBA_re-assembly_contigs.fa_assembly.RAST.CDS.1453 and bin9_IDBA_re-assembly_contigs.fa_assembly.RAST.CDS.544_mRNA.
- H2O [cytosol] + ATP [cytosol] + Vitamin B12 [extracellular space] → ADP [cytosol] + Phosphate [cytosol] + H+ [cytosol] + Vitamin B12 [cytosol]. Vitamin ABC transport, encoded by bin9_IDBA_re-assembly_contigs.fa_assembly.RAST.CDS.1691 and bin9_IDBA_re-assembly_contigs.fa_assembly.RAST.CDS.1691_mRNA.
- H2O [cytosol] + ATP [cytosol] + gly-glu-L [extracellular space] → ADP [cytosol] + Phosphate [cytosol] + H+ [cytosol] + gly-glu-L [cytosol]. Dipeptide transport via ABC system (gly-glu), encoded by bin9_IDBA_re-assembly_contigs.fa_assembly.RAST.CDS.1264_mRNA and bin9_IDBA_re-assembly_contigs.fa_assembly.RAST.CDS.1750 and bin9_IDBA_re-assembly_contigs.fa_assembly.RAST.CDS.544 and bin9_IDBA_re-assembly_contigs.fa_assembly.RAST.CDS.1453_mRNA and bin9_IDBA_re-assembly_contigs.fa_assembly.RAST.CDS.1750_mRNA and bin9_IDBA_re-assembly_contigs.fa_assembly.RAST.CDS.1264 and bin9_IDBA_re-assembly_contigs.fa_assembly.RAST.CDS.1453 and bin9_IDBA_re-assembly_contigs.fa_assembly.RAST.CDS.544_mRNA.
- H2O [cytosol] + ATP [cytosol] + Ala-Gln [extracellular space] → ADP [cytosol] + Phosphate [cytosol] + H+ [cytosol] + Ala-Gln [cytosol]. oligopeptide-transporting ATPase (EC 3.6.3.23), encoded by bin9_IDBA_re-assembly_contigs.fa_assembly.RAST.CDS.1264_mRNA and bin9_IDBA_re-assembly_contigs.fa_assembly.RAST.CDS.1750 and bin9_IDBA_re-assembly_contigs.fa_assembly.RAST.CDS.544 and bin9_IDBA_re-assembly_contigs.fa_assembly.RAST.CDS.1453_mRNA and bin9_IDBA_re-assembly_contigs.fa_assembly.RAST.CDS.1750_mRNA and bin9_IDBA_re-assembly_contigs.fa_assembly.RAST.CDS.1264 and bin9_IDBA_re-assembly_contigs.fa_assembly.RAST.CDS.1453 and bin9_IDBA_re-assembly_contigs.fa_assembly.RAST.CDS.544_mRNA.
- H2O [cytosol] + ATP [cytosol] + met-L-ala-L [extracellular space] → ADP [cytosol] + Phosphate [cytosol] + H+ [cytosol] + met-L-ala-L [cytosol]. Dipeptide transport via ABC system (met-ala) (EC 3.A.1.5.-), encoded by bin9_IDBA_re-assembly_contigs.fa_assembly.RAST.CDS.1264_mRNA and bin9_IDBA_re-assembly_contigs.fa_assembly.RAST.CDS.1750 and bin9_IDBA_re-assembly_contigs.fa_assembly.RAST.CDS.544 and bin9_IDBA_re-assembly_contigs.fa_assembly.RAST.CDS.1453_mRNA and bin9_IDBA_re-assembly_contigs.fa_assembly.RAST.CDS.1750_mRNA and bin9_IDBA_re-assembly_contigs.fa_assembly.RAST.CDS.1264 and bin9_IDBA_re-assembly_contigs.fa_assembly.RAST.CDS.1453 and bin9_IDBA_re-assembly_contigs.fa_assembly.RAST.CDS.544_mRNA.
- H2O [cytosol] + ATP [cytosol] + gly-asn-L [extracellular space] → ADP [cytosol] + Phosphate [cytosol] + H+ [cytosol] + gly-asn-L [cytosol]. Dipeptide transport via ABC system (gly-asn) (EC 3.A.1.5.-), encoded by bin9_IDBA_re-assembly_contigs.fa_assembly.RAST.CDS.1264_mRNA and bin9_IDBA_re-assembly_contigs.fa_assembly.RAST.CDS.1750 and bin9_IDBA_re-assembly_contigs.fa_assembly.RAST.CDS.544 and bin9_IDBA_re-assembly_contigs.fa_assembly.RAST.CDS.1453_mRNA and bin9_IDBA_re-assembly_contigs.fa_assembly.RAST.CDS.1750_mRNA and bin9_IDBA_re-assembly_contigs.fa_assembly.RAST.CDS.1264 and bin9_IDBA_re-assembly_contigs.fa_assembly.RAST.CDS.1453 and bin9_IDBA_re-assembly_contigs.fa_assembly.RAST.CDS.544_mRNA.
- H2O [cytosol] + ATP [cytosol] + Ala-His [extracellular space] → ADP [cytosol] + Phosphate [cytosol] + H+ [cytosol] + Ala-His [cytosol]. oligopeptide-transporting ATPase (EC 3.6.3.23), encoded by bin9_IDBA_re-assembly_contigs.fa_assembly.RAST.CDS.1264_mRNA and bin9_IDBA_re-assembly_contigs.fa_assembly.RAST.CDS.1750 and bin9_IDBA_re-assembly_contigs.fa_assembly.RAST.CDS.544 and bin9_IDBA_re-assembly_contigs.fa_assembly.RAST.CDS.1453_mRNA and bin9_IDBA_re-assembly_contigs.fa_assembly.RAST.CDS.1750_mRNA and bin9_IDBA_re-assembly_contigs.fa_assembly.RAST.CDS.1264 and bin9_IDBA_re-assembly_contigs.fa_assembly.RAST.CDS.1453 and bin9_IDBA_re-assembly_contigs.fa_assembly.RAST.CDS.544_mRNA.
- H2O [cytosol] + ATP [cytosol] + Thiamin [extracellular space] → ADP [cytosol] + Phosphate [cytosol] + H+ [cytosol] + Thiamin [cytosol]. thiamine transport via ABC system (EC 7.6.2.p), encoded by bin9_IDBA_re-assembly_contigs.fa_assembly.RAST.CDS.238 and bin9_IDBA_re-assembly_contigs.fa_assembly.RAST.CDS.238_mRNA.
- H+ [extracellular space] + Tetrathionate [extracellular space] ⇌ H+ [cytosol] + Tetrathionate [cytosol]. Tetrathionate transport in via proton symport, no gene assigned.
- Formate [extracellular space] + H+ [extracellular space] ⇌ Formate [cytosol] + H+ [cytosol]. formate transport in via proton symport, no gene assigned.
- n-Butanol [cytosol] ⇌ n-Butanol [extracellular space]. TrnRxn_cpd03662, no gene assigned.
- H+ [extracellular space] + D-Lactate [extracellular space] ⇌ H+ [cytosol] + D-Lactate [cytosol]. D-lactate transport via proton symport (periplasm), no gene assigned.
- H+ [extracellular space] + Nitrite [extracellular space] → Nitrite [cytosol] + H+ [cytosol]. nitrite transport in via proton symport, reversible, no gene assigned.
- H+ [extracellular space] + 4-Hydroxybenzoate [extracellular space] → 4-Hydroxybenzoate [cytosol] + H+ [cytosol]. 4-Hydroxybenzoate transport via proton symport, no gene assigned.
- AMP [extracellular space] + H+ [extracellular space] → AMP [cytosol] + H+ [cytosol]. AMP transport in/out via proton symport, no gene assigned.
- GSH [extracellular space] + H+ [extracellular space] → GSH [cytosol] + H+ [cytosol]. Glutathione transport via proton symport, no gene assigned.
- H+ [extracellular space] + Chorismate [extracellular space] → H+ [cytosol] + Chorismate [cytosol]. chorismate transport in/out via proton symport, no gene assigned.
- L-Tryptophan [extracellular space] + H+ [extracellular space] → L-Tryptophan [cytosol] + H+ [cytosol]. L-tryptophan transport in via proton symport (EC 2.A.3.1.-), no gene assigned.
- H2O [cytosol] + ATP [cytosol] + Sulfate [extracellular space] → ADP [cytosol] + Phosphate [cytosol] + Sulfate [cytosol] + H+ [cytosol]. sulfate-transporting ATPase (EC 3.6.3.25), no gene assigned.
- Mn2+ [extracellular space] + H+ [extracellular space] + Citrate [extracellular space] → Mn2+ [cytosol] + H+ [cytosol] + Citrate [cytosol]. citrate transport in via Mn complex, no gene assigned.
- Ca2+ [extracellular space] + H+ [extracellular space] + Citrate [extracellular space] → Ca2+ [cytosol] + H+ [cytosol] + Citrate [cytosol]. citrate-Ca2+:H+ symporter, no gene assigned.
- H+ [extracellular space] + Folate [extracellular space] → H+ [cytosol] + Folate [cytosol]. folate transport via proton simport, no gene assigned.
- 0.5 O2 [cytosol] + 4 H+ [cytosol] + cytochrome-bd-red [cytosol] → H2O [cytosol] + 2 H+ [extracellular space] + cytochrome-bd-ox [cytosol]. cytochrome-bd oxidase (2 protons translocated), encoded by bin9_IDBA_re-assembly_contigs.fa_assembly.RAST.CDS.1635 and bin9_IDBA_re-assembly_contigs.fa_assembly.RAST.CDS.1635_mRNA.
- Ubiquinol-8 [cytosol] + cytochrome-bd-ox [cytosol] → 2 H+ [extracellular space] + Ubiquinone-8 [cytosol] + cytochrome-bd-red [cytosol]. cytochrome-bd reductase (ubiquinol: 2 protons), encoded by bin9_IDBA_re-assembly_contigs.fa_assembly.RAST.CDS.1635 and bin9_IDBA_re-assembly_contigs.fa_assembly.RAST.CDS.1635_mRNA.
- Menaquinol 8 [cytosol] + cytochrome-bd-ox [cytosol] → 2 H+ [extracellular space] + Menaquinone 8 [cytosol] + cytochrome-bd-red [cytosol]. cytochrome-bd reductase (menaquinol: 2 protons), encoded by bin9_IDBA_re-assembly_contigs.fa_assembly.RAST.CDS.1635 and bin9_IDBA_re-assembly_contigs.fa_assembly.RAST.CDS.1635_mRNA.

Subsystem: Transport